Thiamine metabolism in Bacillus altitudinis 41KF2b
Subsystem of AGORA 1.03 Bacillus altitudinis 41KF2b, a genome-scale metabolic model of Bacillus altitudinis 41KF2b. It holds 11 reactions and 18 genes.

reaction | equation | compartment | EC | gene rule | PMID
AHMMPS: 4-amino-5-hydroxymethyl-2-methylpyrimidine synthetase | 5-amino-1-(5-phospho-D-ribosyl)imidazole + H2O -> 4-Amino-5-hydroxymethyl-2-methylpyrimidine + glycolaldehyde + 0.5 O2 + phosphate | cytosol | - | g.239788.CDS.1065 | -
HMPK1: hydroxymethylpyrimidine kinase (ATP) | 4-Amino-5-hydroxymethyl-2-methylpyrimidine + ATP -> 4-Amino-2-methyl-5-phosphomethylpyrimidine + ADP + H+ | cytosol | 2.7.1.49 | g.239788.CDS.2192 or g.239788.CDS.566 | -
PMPK: phosphomethylpyrimidine kinase | 4-Amino-2-methyl-5-phosphomethylpyrimidine + ATP -> 2-Methyl-4-amino-5-hydroxymethylpyrimidine diphosphate + ADP | cytosol | 2.7.4.7 | g.239788.CDS.2192 or g.239788.CDS.566 | -
TMPPP: thiamine-phosphate diphosphorylase | 2-Methyl-4-amino-5-hydroxymethylpyrimidine diphosphate + 4-Methyl-5-(2-phosphoethyl)-thiazole + H+ -> Diphosphate + Thiamin monophosphate | cytosol | 2.5.1.3 | g.239788.CDS.881 or g.239788.CDS.2488 | -
TMPK: thiamine-phosphate kinase | ATP + Thiamin monophosphate -> ADP + Thiamine diphosphate | cytosol | 2.7.4.16 | g.239788.CDS.2974 | -
GLYO: Glycine oxidase | Glycine + O2 -> Hydrogen peroxide + Iminoglycine | cytosol | - | g.239788.CDS.741 | -
GLYO1i: GLYO1 | Glycine + H2O + O2 -> glyoxylate + Hydrogen peroxide + Ammonium | cytosol | - | g.239788.CDS.741 | -
THZPSN: thiazole phosphate synthesis | ATP + L-cysteine + 1-deoxy-D-xylulose 5-phosphate + L-tyrosine -> 4-Hydroxy-benzyl alcohol + 4-Methyl-5-(2-phosphoethyl)-thiazole + L-alanine + AMP + CO2 + H2O + H+ + Diphosphate | cytosol | - | g.239788.CDS.116 and (g.239788.CDS.1245 or g.239788.CDS.1493 or g.239788.CDS.1525) and unknown gene and g.239788.CDS.413 and unknown gene and g.239788.CDS.416 | -
TMDPK: Thiamin Pyrophosphokinase (Ec 2.7.6.2) | ATP + Thiamin -> AMP + H+ + Thiamine diphosphate | cytosol | 2.7.6.2 | g.239788.CDS.684 | -
TMN: thiaminase | H2O + Thiamin -> 4-Amino-5-hydroxymethyl-2-methylpyrimidine + 4-Methyl-5-(2-hydroxyethyl)-thiazole + H+ | cytosol | 3.5.99.2 | (g.239788.CDS.487 or g.239788.CDS.2663) or g.239788.CDS.1419 | -
HETZK: hydroxyethylthiazole kinase | 4-Methyl-5-(2-hydroxyethyl)-thiazole + ATP -> 4-Methyl-5-(2-phosphoethyl)-thiazole + ADP + H+ | cytosol | 2.7.1.50 | g.239788.CDS.2058 | -